Glycine, serine and threonine metabolism in an organism or community that the file does not name
Subsystem of SRR9205802.asm1 (Gibbons-Lab/2021_microbiome_course_data), a genome-scale metabolic model of an organism or community that the file does not name. It holds 7 reactions and 9 genes.
The model file names no subsystems; reactions are grouped by the subsystem or pathway that their identifiers have in BiGG, VMH, KEGG or MetaCyc, so a group may be only a fragment of its pathway.

reaction | equation | compartment | EC | gene rule | PMID
CHOLD3 | Choline + NADP+ → Betaine aldehyde + H+ + NADPH | cytosol | - | k141_3_87 or k141_69_74 | -
BETALDHx: Betaine-aldehyde dehydrogenase | Betaine aldehyde + H2O + NAD+ → Glycine betaine + 2 H+ + NADH | cytosol | 1.2.1.8 | - | -
GCCa: Glycine-cleavage complex | Glycine + H+ + Lipoylprotein S2X → S Aminomethyldihydrolipoylprotein CH6NS2X + CO2 | cytosol | 1.4.4.2 | k141_55_272 or (k141_3_208 and k141_55_272) or (k141_55_211 and k141_55_272) or (k141_35_54 and k141_55_211 and k141_55_272) | -
OBDHc: 2-Oxobutanoate dehydrogenase, cytosolic | 2-Oxobutanoate + CoA + NAD+ → CO2 + NADH + Propanoyl-CoA | cytosol | - | k141_35_54 or k141_6_46 | -
SERDA | L-Serine → 2-aminoprop-2-enoate + H2O + H+ | cytosol | - | k141_3_159 | -
APDH | 2-aminoprop-2-enoate + H2O + H+ → Ammonium + Pyruvate | cytosol | - | - | -
SERR: Serine racemase | L-Serine ⇌ D-Serine | cytosol | 5.1.1.10, 5.1.1.18 | k141_70_40 | -

Genes: k141_3_87, k141_69_74, k141_55_272, k141_3_208, k141_55_211, k141_35_54, k141_6_46, k141_3_159, k141_70_40